A KEGG organism pathway
Organism: Pantoea sp. SOD02 (Prokaryotes > Bacteria > Enterobacteria > Pantoea)
Genes are placed on KEGG's reference pathway by orthology. The organism may not use every step.
Only part of this genome's gene assignments is listed here. (part 2 of 2)

Further reactions:
* 2-Oxoglutarate <=> Succinyl-CoA. 2-Oxoglutarate + CoA + NAD+ <=> Succinyl-CoA + CO2 + NADH + H+ (R08549, EC 1.2.1.105). Catalysed by 2-oxoglutarate dehydrogenase E1 component: sucA (NR302_05890); dihydrolipoyl dehydrogenase: lpdA; 2-oxoglutarate dehydrogenase E2 component (dihydrolipoamide succinyltransferase): odhB (NR302_05895).
* 4-Aminobutanoate <=> Succinate semialdehyde. 4-Aminobutanoate + 2-Oxoglutarate <=> Succinate semialdehyde + L-Glutamate (R01648, EC 2.6.1.19). Catalysed by 4-aminobutyrate aminotransferase: gabT (NR302_21300); 4-aminobutyrate aminotransferase / (S)-3-amino-2-methylpropionate transaminase / 5-aminovalerate transaminase: gabT.
* L-Glutamate <=> L-Glutamyl-tRNA(Glu). tRNA(Glu) + L-Glutamate + ATP <=> L-Glutamyl-tRNA(Glu) + Diphosphate + AMP (R05578, EC 6.1.1.17). Catalysed by glutamyl-tRNA synthetase: gltX (NR302_13555).
* L-Glutamyl-tRNA(Glu) <=> (S)-4-Amino-5-oxopentanoate. L-Glutamyl-tRNA(Glu) + NADPH + H+ <=> (S)-4-Amino-5-oxopentanoate + tRNA(Glu) + NADP+ (R04109, EC 1.2.1.70). Catalysed by glutamyl-tRNA reductase: hemA (NR302_11175).
* (S)-4-Amino-5-oxopentanoate <=> 5-Aminolevulinate. 5-Aminolevulinate <=> (S)-4-Amino-5-oxopentanoate (R02272, EC 5.4.3.8). Catalysed by glutamate-1-semialdehyde 2,1-aminomutase: hemL (NR302_03975).
* 5-Aminolevulinate <=> Porphobilinogen. 2 5-Aminolevulinate <=> Porphobilinogen + 2 H2O (R00036, EC 4.2.1.24). Catalysed by porphobilinogen synthase: hemB (NR302_18225).
* Porphobilinogen <=> Hydroxymethylbilane. 4 Porphobilinogen + H2O <=> Hydroxymethylbilane + 4 Ammonia (R00084, EC 2.5.1.61). Catalysed by hydroxymethylbilane synthase: hemC (NR302_00830).
* Hydroxymethylbilane <=> Uroporphyrinogen III. Hydroxymethylbilane <=> Uroporphyrinogen III + H2O (R03165, EC 4.2.1.75). Catalysed by uroporphyrinogen-III synthase: hemD (NR302_00825).
* Uroporphyrinogen III <=> Precorrin 2. 2 S-Adenosyl-L-methionine + Uroporphyrinogen III <=> 2 S-Adenosyl-L-homocysteine + Precorrin 2 (R03194, EC 2.1.1.107). Catalysed by uroporphyrin-III C-methyltransferase / precorrin-2 dehydrogenase / sirohydrochlorin ferrochelatase: cysG (NR302_14925), cysG (NR302_17940); uroporphyrin-III C-methyltransferase: hemX (NR302_00820).
* Precorrin 2 <=> Sirohydrochlorin. Precorrin 2 + NAD+ <=> Sirohydrochlorin + NADH + H+ (R03947, EC 1.3.1.76). Catalysed by uroporphyrin-III C-methyltransferase / precorrin-2 dehydrogenase / sirohydrochlorin ferrochelatase: cysG.
* Isocitrate <=> Glyoxylate. Isocitrate <=> Succinate + Glyoxylate (R00479, EC 4.1.3.1). Catalysed by isocitrate/methylisocitrate lyase: aceA.
* 3-Phospho-D-glycerate <=> 3-Phosphonooxypyruvate. 3-Phospho-D-glycerate + NAD+ <=> 3-Phosphonooxypyruvate + NADH + H+ (R01513, EC 1.1.1.95). Catalysed by D-3-phosphoglycerate dehydrogenase / 2-oxoglutarate reductase: serA (NR302_15450).
* Glycerone phosphate <=> Methylglyoxal. Glycerone phosphate <=> Methylglyoxal + Orthophosphate (R01016, EC 4.2.3.3). Catalysed by methylglyoxal synthase: NR302_07140.
* D-Ribose 5-phosphate <=> 5-Phospho-alpha-D-ribose 1-diphosphate. ATP + D-Ribose 5-phosphate <=> AMP + 5-Phospho-alpha-D-ribose 1-diphosphate (R01049, EC 2.7.6.1). Catalysed by ribose-phosphate pyrophosphokinase: prs (NR302_11190).
* L-Serine <=> O-Acetyl-L-serine. L-Serine + Acetyl-CoA <=> O-Acetyl-L-serine + CoA (R00586, EC 2.3.1.30). Catalysed by serine O-acetyltransferase: cysE (NR302_18955).
* Hydrogen sulfide + O-Acetyl-L-serine <=> Acetate + L-Cysteine. O-Acetyl-L-serine + Hydrogen sulfide <=> L-Cysteine + Acetate (R00897, EC 2.5.1.47). Catalysed by cysteine synthase: cysK (NR302_13615).
* 2-Phospho-D-glycerate <=> 3-Phospho-D-glycerate (R01518, EC 5.4.2.11). Catalysed by 2,3-bisphosphoglycerate-dependent phosphoglycerate mutase: gpmA (NR302_06025); 2,3-bisphosphoglycerate-dependent phosphoglycerate mutase: gpmB (NR302_03370).
* alpha-D-Glucose 6-phosphate <=> beta-D-Fructose 6-phosphate (R02740, EC 5.3.1.9). Catalysed by glucose-6-phosphate isomerase: pgi.
* Formate <=> CO2. Formate + NAD+ <=> H+ + CO2 + NADH (R00519, EC 1.17.1.9). Catalysed by formate dehydrogenase major subunit: fdnG (NR302_00395); formate dehydrogenase iron-sulfur subunit: fdxH (NR302_00390); formate dehydrogenase subunit gamma: fdoI (NR302_00385).
* S-Formylglutathione <=> Formate. S-Formylglutathione + H2O <=> Formate + Glutathione (R00527, EC 3.1.2.12). Catalysed by S-formylglutathione hydrolase: fghA (NR302_12655).
* Formaldehyde <=> 5,10-Methylenetetrahydromethanopterin. 5,6,7,8-Tetrahydromethanopterin + Formaldehyde <=> 5,10-Methylenetetrahydromethanopterin + H2O (R08058, EC 4.2.1.147). Catalysed by 5,6,7,8-tetrahydromethanopterin hydro-lyase: fae (NR302_06550).
* D-Gluconic acid <=> 6-Phospho-D-gluconate. ATP + D-Gluconic acid <=> ADP + 6-Phospho-D-gluconate (R01737, EC 2.7.1.12). Catalysed by gluconokinase: gntK (NR302_01485).
* D-Gluconic acid <=> 2-Keto-D-gluconic acid. D-Gluconic acid + NADP+ <=> 2-Keto-D-gluconic acid + NADPH + H+ (R01739, EC 1.1.1.215). Catalysed by glyoxylate/hydroxypyruvate/2-ketogluconate reductase: ghrB.
* 2-Dehydro-3-deoxy-D-gluconate <=> (4S)-4,6-Dihydroxy-2,5-dioxohexanoate. 2-Dehydro-3-deoxy-D-gluconate + NAD+ <=> (4S)-4,6-Dihydroxy-2,5-dioxohexanoate + NADH + H+ (R01542, EC 1.1.1.127). Catalysed by 2-dehydro-3-deoxy-D-gluconate 5-dehydrogenase: kduD (NR302_08375).
* 3-Hydroxypimeloyl-CoA <=> 3-Oxopimeloyl-CoA. 3-Hydroxypimeloyl-CoA + NAD+ <=> 3-Oxopimeloyl-CoA + NADH + H+ (R05305, EC 1.1.1.35). Catalysed by 3-hydroxyacyl-CoA dehydrogenase / enoyl-CoA hydratase / 3-hydroxybutyryl-CoA epimerase: fadJ; 3-hydroxyacyl-CoA dehydrogenase / enoyl-CoA hydratase / 3-hydroxybutyryl-CoA epimerase / enoyl-CoA isomerase: fadB.
* 3-Oxopimeloyl-CoA <=> Glutaryl-CoA. 3-Oxopimeloyl-CoA + CoA <=> Glutaryl-CoA + Acetyl-CoA (R05586, EC 2.3.1.16). Catalysed by acetyl-CoA acyltransferase: fadA, fadI.
* Xanthine <=> Urate. Xanthine + NAD+ + H2O <=> Urate + NADH + H+ (R02103, EC 1.17.1.4). Catalysed by xanthine dehydrogenase YagT iron-sulfur-binding subunit: paoA (NR302_21735).
* 5-Hydroxyisourate <=> 5-Hydroxy-2-oxo-4-ureido-2,5-dihydro-1H-imidazole-5-carboxylate. 5-Hydroxyisourate + H2O <=> 5-Hydroxy-2-oxo-4-ureido-2,5-dihydro-1H-imidazole-5-carboxylate (R06601, EC 3.5.2.17). Catalysed by 5-hydroxyisourate hydrolase: uraH (NR302_04350), uraH (NR302_20335).
* (S)-Allantoin <=> Allantoate. (S)-Allantoin + H2O <=> Allantoate (R02425, EC 3.5.2.5). Catalysed by allantoinase: puuE (NR302_04285).
* Ammonia <=> L-Glutamine. ATP + L-Glutamate + Ammonia <=> ADP + Orthophosphate + L-Glutamine (R00253, EC 6.3.1.2). Catalysed by glutamine synthetase: glnA (NR302_19360).
* Allantoate <=> (S)-Ureidoglycine. Allantoate + H2O <=> (S)-Ureidoglycine + Ammonia + CO2 (R02423, EC 3.5.3.9). Catalysed by allantoate deiminase: hpxK (NR302_04340).
* (S)-Allantoin <=> (R)(-)-Allantoin (R03925, EC 5.1.99.3). Catalysed by allantoin racemase: hpxA (NR302_04280).
* Urate <=> 5-Hydroxyisourate. Urate + NADH + H+ + Oxygen <=> 5-Hydroxyisourate + NAD+ + H2O (R09514, EC 1.14.13.113). Catalysed by FAD-dependent urate hydroxylase: hpxO (NR302_09675).
* 3'-Phosphoadenylyl sulfate <=> Adenylyl sulfate. 3'-Phosphoadenylyl sulfate + H2O <=> Adenylyl sulfate + Orthophosphate (R00508, EC 3.1.3.7). Catalysed by 3'(2'), 5'-bisphosphate nucleotidase: cysQ (NR302_17150).
* O-Succinyl-L-homoserine + Hydrogen sulfide <=> L-Homocysteine + Succinate (R01288, EC 2.5.1.48). Catalysed by cystathionine gamma-synthase: metB (NR302_18830).
* Thiosulfate <=> Sulfite. Thiosulfate + Cyanide ion <=> Sulfite + Thiocyanate (R01931, EC 2.8.1.1). Catalysed by thiosulfate/3-mercaptopyruvate sulfurtransferase: sseA (NR302_14120); thiosulfate sulfurtransferase: glpE (NR302_18110).
* D-Glucose 1-phosphate <=> UDP-glucose. UTP + D-Glucose 1-phosphate <=> Diphosphate + UDP-glucose (R00289, EC 2.7.7.9). Catalysed by UTP--glucose-1-phosphate uridylyltransferase: galU (NR302_10460), galF (NR302_12265).
* O-Phospho-L-serine <=> L-Serine. O-Phospho-L-serine + H2O <=> L-Serine + Orthophosphate (R00582, EC 3.1.3.3). Catalysed by phosphoserine phosphatase: serB (NR302_03275).
* (R)-Lactate <=> Pyruvate. (R)-Lactate + NAD+ <=> Pyruvate + NADH + H+ (R00704, EC 1.1.1.28). Catalysed by D-lactate dehydrogenase (quinone): dld (NR302_06250), dld (NR302_09035).
* Ethanol <=> Acetaldehyde. Ethanol + NADP+ <=> Acetaldehyde + NADPH + H+ (R00746, EC 1.1.1.2). Catalysed by alcohol/geraniol dehydrogenase (NADP+): NR302_23490.
* Ethanol <=> Acetaldehyde. Ethanol + NAD+ <=> Acetaldehyde + NADH + H+ (R00754, EC 1.1.1.1). Catalysed by acetaldehyde dehydrogenase / alcohol dehydrogenase: adhE; alcohol dehydrogenase, propanol-preferring: adhP (NR302_04990).
* D-Fructose 1-phosphate <=> Glycerone phosphate. D-Fructose 1-phosphate <=> Glycerone phosphate + D-Glyceraldehyde (R02568, EC 4.1.2.13). Catalysed by fructose-bisphosphate aldolase, class I: fbaB.
* D-Glucose 1-phosphate <=> alpha-D-Glucose. D-Glucose 1-phosphate + H2O <=> alpha-D-Glucose + Orthophosphate (R00947, EC 3.1.3.10). Catalysed by glucose-1-phosphatase: agp (NR302_07190); glucose-1-phosphatase: yihX (NR302_19350).
* alpha-D-Glucose <=> beta-D-Glucose (R01602, EC 5.1.3.3). Catalysed by aldose 1-epimerase: galM (NR302_06030).
* beta-D-Glucose <=> beta-D-Glucose 6-phosphate. ATP + beta-D-Glucose <=> ADP + beta-D-Glucose 6-phosphate (R01600, EC 2.7.1.2). Catalysed by glucokinase: glk (NR302_13490).
* alpha-D-Glucose <=> alpha-D-Glucose 6-phosphate. ATP + alpha-D-Glucose <=> ADP + alpha-D-Glucose 6-phosphate (R01786, EC 2.7.1.2). Catalysed by glucokinase: glk.
* D-Glucose 1-phosphate <=> alpha-D-Glucose 6-phosphate (R00959, EC 5.4.2.2). Catalysed by phosphoglucomutase: pgm (NR302_05800).
* Butanal <=> Butanoyl-CoA. Butanal + CoA + NAD+ <=> Butanoyl-CoA + NADH + H+ (R01172, EC 1.2.1.10). Catalysed by acetaldehyde dehydrogenase / alcohol dehydrogenase: adhE.
* 2-Deoxy-5-keto-D-gluconic acid <=> 2-Deoxy-5-keto-D-gluconic acid 6-phosphate. 2-Deoxy-5-keto-D-gluconic acid + ATP <=> 2-Deoxy-5-keto-D-gluconic acid 6-phosphate + ADP (R05661, EC 2.7.1.92). Catalysed by 5-dehydro-2-deoxygluconokinase: iolC (NR302_18135).
* Benzoyl phosphate <=> Benzoate. Benzoyl phosphate + H2O <=> Benzoate + Orthophosphate (R01421, EC 3.6.1.7). Catalysed by acylphosphatase: yccX (NR302_07165).
* D-Glucuronate <=> D-Fructuronate (R01482, EC 5.3.1.12). Catalysed by glucuronate isomerase: uxaC.
* L-Homoserine <=> O-Phospho-L-homoserine. ATP + L-Homoserine <=> ADP + O-Phospho-L-homoserine (R01771, EC 2.7.1.39). Catalysed by homoserine kinase: thrB (NR302_03400).
* O-Phospho-L-homoserine <=> L-Threonine. O-Phospho-L-homoserine + H2O <=> L-Threonine + Orthophosphate (R01466, EC 4.2.3.1). Catalysed by threonine synthase: thrC (NR302_03405).
* L-Threonine <=> Glycine. L-Threonine <=> Glycine + Acetaldehyde (R00751, EC 4.1.2.48). Catalysed by threonine aldolase: ltaE (NR302_06775).
* L-Homoserine <=> L-Aspartate 4-semialdehyde. L-Homoserine + NAD+ <=> L-Aspartate 4-semialdehyde + NADH + H+ (R01773, EC 1.1.1.3). Catalysed by bifunctional aspartokinase / homoserine dehydrogenase 1: thrA.
* L-Homoserine <=> L-Aspartate 4-semialdehyde. L-Homoserine + NADP+ <=> L-Aspartate 4-semialdehyde + NADPH + H+ (R01775, EC 1.1.1.3). Catalysed by bifunctional aspartokinase / homoserine dehydrogenase 1: thrA.
* L-Homoserine <=> O-Succinyl-L-homoserine. Succinyl-CoA + L-Homoserine <=> CoA + O-Succinyl-L-homoserine (R01777, EC 2.3.1.46). Catalysed by homoserine O-succinyltransferase/O-acetyltransferase: metA (NR302_01235).
* L-Rhamnulose <=> L-Rhamnulose 1-phosphate. ATP + L-Rhamnulose <=> ADP + L-Rhamnulose 1-phosphate (R03014, EC 2.7.1.5). Catalysed by rhamnulokinase: rhaB (NR302_09810).
* L-Rhamnulose 1-phosphate <=> (S)-Lactaldehyde + Glycerone phosphate. L-Rhamnulose 1-phosphate <=> Glycerone phosphate + (S)-Lactaldehyde (R02263, EC 4.1.2.19). Catalysed by rhamnulose-1-phosphate aldolase: rhaD (NR302_09800).
* (S)-Lactaldehyde <=> (S)-Lactate. (S)-Lactaldehyde + NAD+ + H2O <=> (S)-Lactate + NADH + H+ (R01446, EC 1.2.1.22). Catalysed by lactaldehyde dehydrogenase / glycolaldehyde dehydrogenase: aldA.
* L-Rhamnonate <=> 2-Dehydro-3-deoxy-L-rhamnonate. L-Rhamnonate <=> 2-Dehydro-3-deoxy-L-rhamnonate + H2O (R03774, EC 4.2.1.90). Catalysed by L-rhamnonate dehydratase: rhmD (NR302_18255).
* 2-Dehydro-3-deoxy-L-rhamnonate <=> (S)-Lactaldehyde. 2-Dehydro-3-deoxy-L-rhamnonate <=> (S)-Lactaldehyde + Pyruvate (R02261, EC 4.1.2.53). Catalysed by 2-dehydro-3-deoxy-L-rhamnonate aldolase: yfaU (NR302_18245).
* LL-2,6-Diaminoheptanedioate <=> meso-2,6-Diaminoheptanedioate (R02735, EC 5.1.1.7). Catalysed by diaminopimelate epimerase: dapF (NR302_00845).
* meso-2,6-Diaminoheptanedioate <=> L-Lysine. meso-2,6-Diaminoheptanedioate <=> L-Lysine + CO2 (R00451, EC 4.1.1.20). Catalysed by diaminopimelate decarboxylase: lysA (NR302_15285).
* D-Allose <=> D-Allose 6-phosphate. ATP + D-Allose <=> ADP + D-Allose 6-phosphate (R03576, EC 2.7.1.55). Catalysed by allose kinase: alsK (NR302_13755).
* D-Allulose 6-phosphate <=> D-Fructose 6-phosphate (R09031, EC 5.1.3.-). Catalysed by D-allulose-6-phosphate 3-epimerase: alsE (NR302_00415), alsE (NR302_13750).
* Geraniol <=> Geranial. Geraniol + NADP+ <=> Geranial + NADPH + H+ (R03581, EC 1.1.1.183). Catalysed by alcohol/geraniol dehydrogenase (NADP+): NR302_23490.
* 7-Methyl-3-oxo-6-octenoyl-CoA <=> 5-Methylhex-4-enoyl-CoA + Acetyl-CoA. 7-Methyl-3-oxo-6-octenoyl-CoA + CoA <=> 5-Methylhex-4-enoyl-CoA + Acetyl-CoA (R08091, EC 2.3.1.16). Catalysed by acetyl-CoA acyltransferase: fadA, fadI.
* (2E)-5-Methylhexa-2,4-dienoyl-CoA <=> 3-Hydroxy-5-methylhex-4-enoyl-CoA. (2E)-5-Methylhexa-2,4-dienoyl-CoA + H2O <=> 3-Hydroxy-5-methylhex-4-enoyl-CoA (R08093, EC 4.2.1.17). Catalysed by 3-hydroxyacyl-CoA dehydrogenase / enoyl-CoA hydratase / 3-hydroxybutyryl-CoA epimerase: fadJ; 3-hydroxyacyl-CoA dehydrogenase / enoyl-CoA hydratase / 3-hydroxybutyryl-CoA epimerase / enoyl-CoA isomerase: fadB.
* 3-Hydroxy-5-methylhex-4-enoyl-CoA <=> 5-Methyl-3-oxo-4-hexenoyl-CoA. 3-Hydroxy-5-methylhex-4-enoyl-CoA + NAD+ <=> 5-Methyl-3-oxo-4-hexenoyl-CoA + NADH + H+ (R08094, EC 1.1.1.35). Catalysed by 3-hydroxyacyl-CoA dehydrogenase / enoyl-CoA hydratase / 3-hydroxybutyryl-CoA epimerase: fadJ; 3-hydroxyacyl-CoA dehydrogenase / enoyl-CoA hydratase / 3-hydroxybutyryl-CoA epimerase / enoyl-CoA isomerase: fadB.
* 5-Methyl-3-oxo-4-hexenoyl-CoA <=> 3-Methylcrotonyl-CoA. 5-Methyl-3-oxo-4-hexenoyl-CoA + CoA <=> 3-Methylcrotonyl-CoA + Acetyl-CoA (R08095, EC 2.3.1.16). Catalysed by acetyl-CoA acyltransferase: fadA, fadI.
* O-Phospho-L-serine <=> 3-Phosphonooxypyruvate. O-Phospho-L-serine + 2-Oxoglutarate <=> 3-Phosphonooxypyruvate + L-Glutamate (R04173, EC 2.6.1.52). Catalysed by phosphoserine aminotransferase: serC (NR302_06885).
* 2,3,4,5-Tetrahydrodipicolinate <=> (2S,4S)-4-Hydroxy-2,3,4,5-tetrahydrodipicolinate. 2,3,4,5-Tetrahydrodipicolinate + NAD+ + H2O <=> (2S,4S)-4-Hydroxy-2,3,4,5-tetrahydrodipicolinate + NADH + H+ (R04198, EC 1.17.1.8). Catalysed by 4-hydroxy-tetrahydrodipicolinate reductase: dapB (NR302_03490).
* 2,3,4,5-Tetrahydrodipicolinate <=> (2S,4S)-4-Hydroxy-2,3,4,5-tetrahydrodipicolinate. 2,3,4,5-Tetrahydrodipicolinate + NADP+ + H2O <=> (2S,4S)-4-Hydroxy-2,3,4,5-tetrahydrodipicolinate + NADPH + H+ (R04199, EC 1.17.1.8). Catalysed by 4-hydroxy-tetrahydrodipicolinate reductase: dapB.
* 2,3,4,5-Tetrahydrodipicolinate <=> N-Succinyl-2-L-amino-6-oxoheptanedioate. Succinyl-CoA + 2,3,4,5-Tetrahydrodipicolinate + H2O <=> CoA + N-Succinyl-2-L-amino-6-oxoheptanedioate (R04365, EC 2.3.1.117). Catalysed by 2,3,4,5-tetrahydropyridine-2,6-dicarboxylate N-succinyltransferase: dapD (NR302_04025).
* trans-3-Chloro-2-propene-1-ol <=> trans-3-Chloroallyl aldehyde. trans-3-Chloro-2-propene-1-ol + NAD+ <=> trans-3-Chloroallyl aldehyde + NADH + H+ (R05233, EC 1.1.1.1). Catalysed by acetaldehyde dehydrogenase / alcohol dehydrogenase: adhE; alcohol dehydrogenase, propanol-preferring: adhP.
* cis-3-Chloro-2-propene-1-ol <=> cis-3-Chloroallyl aldehyde. cis-3-Chloro-2-propene-1-ol + NAD+ <=> cis-3-Chloroallyl aldehyde + NADH + H+ (R05234, EC 1.1.1.1). Catalysed by acetaldehyde dehydrogenase / alcohol dehydrogenase: adhE; alcohol dehydrogenase, propanol-preferring: adhP.
* Benzoylacetyl-CoA <=> Benzoyl-CoA. Benzoylacetyl-CoA + CoA <=> Benzoyl-CoA + Acetyl-CoA (R05506, EC 2.3.1.16). Catalysed by acetyl-CoA acyltransferase: fadA, fadI.
* Urea-1-carboxylate <=> CO2. Urea-1-carboxylate + H2O <=> 2 CO2 + 2 Ammonia (R00005, EC 3.5.1.54). Catalysed by allophanate hydrolase: atzF (NR302_03350).
* 1-Hydroxymethylnaphthalene <=> 1-Naphthaldehyde. 1-Hydroxymethylnaphthalene + NAD+ <=> 1-Naphthaldehyde + NADH + H+ (R06917, EC 1.1.1.1). Catalysed by acetaldehyde dehydrogenase / alcohol dehydrogenase: adhE; alcohol dehydrogenase, propanol-preferring: adhP.
* (2-Naphthyl)methanol <=> 2-Naphthaldehyde. (2-Naphthyl)methanol + NAD+ <=> 2-Naphthaldehyde + NADH + H+ (R06927, EC 1.1.1.1). Catalysed by acetaldehyde dehydrogenase / alcohol dehydrogenase: adhE; alcohol dehydrogenase, propanol-preferring: adhP.
* Trinitrotoluene <=> 4-Hydroxylamino-2,6-dinitrotoluene. Trinitrotoluene + 2 NADPH + 2 H+ <=> 4-Hydroxylamino-2,6-dinitrotoluene + 2 NADP+ + H2O (R08014, EC 1.-.-.-). Catalysed by nitroreductase: nfsA (NR302_06690); nitroreductase / dihydropteridine reductase: nfsB (NR302_22925).
* Trinitrotoluene <=> 4-Hydroxylamino-2,6-dinitrotoluene. Trinitrotoluene + 2 NADH + 2 H+ <=> 4-Hydroxylamino-2,6-dinitrotoluene + 2 NAD+ + H2O (R08017, EC 1.-.-.-). Catalysed by nitroreductase: nfsA; nitroreductase / dihydropteridine reductase: nfsB.
* Trinitrotoluene <=> 2-Hydroxylamino-4,6-dinitrotoluene. Trinitrotoluene + 2 NADH + 2 H+ <=> 2-Hydroxylamino-4,6-dinitrotoluene + 2 NAD+ + H2O (R08042, EC 1.-.-.-). Catalysed by nitroreductase: nfsA; nitroreductase / dihydropteridine reductase: nfsB.
* Nerol <=> cis-Citral. Nerol + NADP+ <=> cis-Citral + NADPH + H+ (R08083, EC 1.1.1.183). Catalysed by alcohol/geraniol dehydrogenase (NADP+): NR302_23490.
* L-Fuconate <=> 2-Dehydro-3-deoxy-L-fuconate. L-Fuconate <=> 2-Dehydro-3-deoxy-L-fuconate + H2O (R03688, EC 4.2.1.68). Catalysed by L-fuconate dehydratase: NR302_20025.
* Methanesulfonic acid <=> Sulfite. Methanesulfonic acid + Reduced FMN + Oxygen <=> FMN + Sulfite + H2O + Formaldehyde (R10206, EC 1.14.14.34, 1.14.14.5). Catalysed by FMN reductase: ssuE (NR302_07030).
* 3,24-Dioxocholest-4-en-26-oyl-CoA <=> 3-Oxochol-4-en-24-oyl-CoA. 3,24-Dioxocholest-4-en-26-oyl-CoA + CoA <=> 3-Oxochol-4-en-24-oyl-CoA + Propanoyl-CoA (R13467, EC 2.3.1.16). Catalysed by acetyl-CoA acyltransferase: fadA, fadI.
* 3,22-Dioxochol-4-en-24-oyl-CoA <=> 3-Oxopregnene-20-carboxyl-CoA. 3,22-Dioxochol-4-en-24-oyl-CoA + CoA <=> 3-Oxopregnene-20-carboxyl-CoA + Acetyl-CoA (R13471, EC 2.3.1.16). Catalysed by acetyl-CoA acyltransferase: fadA, fadI.
* 3-[(3aS,4S,5R,7aS)-5-Hydroxy-7a-methyl-1-oxooctahydro-1H-inden-4-yl]-3-oxopropanoyl-CoA <=> (3aS,4S,5R,7aS)-5-Hydroxy-7a-methyl-1-oxooctahydro-1H-indene-4-carboxyl-CoA + Acetyl-CoA. 3-[(3aS,4S,5R,7aS)-5-Hydroxy-7a-methyl-1-oxooctahydro-1H-inden-4-yl]-3-oxopropanoyl-CoA + CoA <=> (3aS,4S,5R,7aS)-5-Hydroxy-7a-methyl-1-oxooctahydro-1H-indene-4-carboxyl-CoA + Acetyl-CoA (R13479, EC 2.3.1.16). Catalysed by acetyl-CoA acyltransferase: fadA, fadI.
* 9-Carboxy-6-methyl-3,7-dioxononanoyl-CoA <=> 7-Carboxy-4-methyl-5-oxoheptanoyl-CoA. 9-Carboxy-6-methyl-3,7-dioxononanoyl-CoA + CoA <=> 7-Carboxy-4-methyl-5-oxoheptanoyl-CoA + Acetyl-CoA (R13483, EC 2.3.1.16). Catalysed by acetyl-CoA acyltransferase: fadA, fadI.

This pathway is Microbial metabolism in diverse environments - Pantoea sp. SOD02.
KEGG pathway panz01120

Modules complete in this genome:
* Pentose phosphate pathway, oxidative phase, glucose-6P => ribulose-5P (M00006)
* Pentose phosphate pathway, non-oxidative phase, fructose-6P => ribose-5P (M00007)
* Assimilatory sulfate reduction, sulfate => H2S (M00176)
* Dissimilatory nitrate reduction, nitrate => ammonia (M00530)
* Phosphate acetyltransferase-acetate kinase pathway, acetyl-CoA => acetate (M00579)
* CAM (Crassulacean acid metabolism), dark (M00168)
